A KEGG organism pathway
Organism: Sphingobium sp. AntQ-1 (Prokaryotes > Bacteria > Alphaproteobacteria > Sphingobium)
Projected from a reference pathway through KEGG orthologs, so not all of it need apply to this organism.
Only part of this genome's gene assignments is listed here.

Reaction sequence 1:
(1) L-Serine <=> O-Acetyl-L-serine. L-Serine + Acetyl-CoA <=> O-Acetyl-L-serine + CoA (R00586, EC 2.3.1.30). Catalysed by serine O-acetyltransferase: dapH_1 (sphantq_01103), cysE (sphantq_03000).
(2) O-Acetyl-L-serine + Hydrogen sulfide => L-Cysteine. O-Acetyl-L-serine + Hydrogen sulfide <=> L-Cysteine + Acetate (R00897, EC 2.5.1.47). Catalysed by cysteine synthase: cysK_1 (sphantq_01069), cysK_2 (sphantq_01180).

Reaction sequence 2 (genes listed for only part of it):
(1) L-Aspartate => 4-Phospho-L-aspartate. ATP + L-Aspartate <=> ADP + 4-Phospho-L-aspartate (R00480, EC 2.7.2.4). Catalysed by aspartate kinase: lysC (sphantq_02749), ask (sphantq_04066).
(2) 4-Phospho-L-aspartate => L-Aspartate 4-semialdehyde. L-Aspartate 4-semialdehyde + Orthophosphate + NADP+ <=> 4-Phospho-L-aspartate + NADPH + H+ (R02291, EC 1.2.1.11). Catalysed by aspartate-semialdehyde dehydrogenase: asd2 (sphantq_03572).
(3) L-Aspartate 4-semialdehyde <=> L-Homoserine. L-Homoserine + NAD+ <=> L-Aspartate 4-semialdehyde + NADH + H+ (R01773, EC 1.1.1.3). Catalysed by homoserine dehydrogenase: hom (sphantq_02367). Alternatively: L-Homoserine + NADP+ <=> L-Aspartate 4-semialdehyde + NADPH + H+ (R01775, EC 1.1.1.3). Catalysed by homoserine dehydrogenase: hom.
(4) L-Homoserine <=> O-Succinyl-L-homoserine. Succinyl-CoA + L-Homoserine <=> CoA + O-Succinyl-L-homoserine (R01777, EC 2.3.1.46). Catalysed by homoserine O-acetyltransferase/O-succinyltransferase: metXA_1 (sphantq_02197).
(5) O-Succinyl-L-homoserine => L-Cystathionine. Reaction R03260.
(6) From the product of step 3: L-Homoserine => O-Phospho-L-homoserine. Reaction R01771.
(7) O-Phospho-L-homoserine => L-Cystathionine. Reaction R13363.
(8) L-Cystathionine => L-Homocysteine. L-Cystathionine + H2O <=> L-Homocysteine + Ammonia + Pyruvate (R01286, EC 4.4.1.13). Catalysed by cysteine-S-conjugate beta-lyase: metC (sphantq_01494).
(9) L-Homocysteine => L-Methionine. 5-Methyltetrahydrofolate + L-Homocysteine <=> Tetrahydrofolate + L-Methionine (R00946, EC 2.1.1.13). Catalysed by 5-methyltetrahydrofolate--homocysteine methyltransferase: metH_1 (sphantq_01240), metH_2 (sphantq_01241).

Reaction sequence 3 (genes listed for only part of it):
(1) L-Methionine => S-Adenosyl-L-methionine. Orthophosphate + Diphosphate + S-Adenosyl-L-methionine <=> ATP + L-Methionine + H2O (R00177, EC 2.5.1.6). Catalysed by S-adenosylmethionine synthetase: metK (sphantq_03131).
(2) S-Adenosyl-L-methionine => S-Adenosyl-L-homocysteine. Reaction R04858.
(3) S-Adenosyl-L-homocysteine => L-Homocysteine. S-Adenosyl-L-homocysteine + H2O <=> Adenosine + L-Homocysteine (R00192, EC 3.13.2.1). Catalysed by adenosylhomocysteinase: ahcY (sphantq_03563).
(4) L-Serine + L-Homocysteine => L-Cystathionine. Reaction R01290.

Further reactions:
S-Adenosyl-L-methionine => S-Adenosylmethioninamine. S-Adenosyl-L-methionine + H+ <=> S-Adenosylmethioninamine + CO2 (R00178, EC 4.1.1.50). Catalysed by S-adenosylmethionine decarboxylase: speH (sphantq_03795).
S-Adenosylmethioninamine => 5'-Methylthioadenosine. S-Adenosylmethioninamine + Putrescine <=> 5'-Methylthioadenosine + Spermidine (R01920, EC 2.5.1.16). Catalysed by spermidine synthase: speE_1 (sphantq_00641), speE_2 (sphantq_00644), speE_3 (sphantq_00646).
5'-Methylthioadenosine => 5-Methylthio-D-ribose. 5'-Methylthioadenosine + H2O <=> Adenine + 5-Methylthio-D-ribose (R01401, EC 3.2.2.9). Catalysed by adenosylhomocysteine nucleosidase: mqnB (sphantq_02584), mtnN (sphantq_04362).
5'-Methylthioadenosine => S-Methyl-5-thio-D-ribose 1-phosphate. 5'-Methylthioadenosine + Orthophosphate <=> Adenine + S-Methyl-5-thio-D-ribose 1-phosphate (R01402, EC 2.4.2.28). Catalysed by purine-nucleoside/S-methyl-5'-thioadenosine phosphorylase / adenosine deaminase: yfiH (sphantq_02164).
S-Adenosyl-L-homocysteine => S-Ribosyl-L-homocysteine. S-Adenosyl-L-homocysteine + H2O <=> S-Ribosyl-L-homocysteine + Adenine (R00194, EC 3.2.2.9). Catalysed by adenosylhomocysteine nucleosidase: mqnB, mtnN.
L-Methionine => Methanethiol. L-Methionine + H2O <=> Methanethiol + Ammonia + 2-Oxobutanoate (R00654, EC 4.4.1.11). Catalysed by methionine-gamma-lyase: mgl (sphantq_02072).
L-Homoserine => O-Acetyl-L-homoserine. Acetyl-CoA + L-Homoserine <=> CoA + O-Acetyl-L-homoserine (R01776, EC 2.3.1.31). Catalysed by homoserine O-acetyltransferase/O-succinyltransferase: metXA_1.
2-Oxobutanoate <=> (S)-2-Aminobutanoate. (S)-2-Aminobutanoate + 2-Oxoglutarate <=> 2-Oxobutanoate + L-Glutamate (R10991, EC 2.6.1.42). Catalysed by branched-chain amino acid aminotransferase: ilvE (sphantq_01649).
(S)-2-Aminobutanoate => gamma-L-Glutamyl-L-2-aminobutyrate. ATP + L-Glutamate + (S)-2-Aminobutanoate <=> ADP + Orthophosphate + gamma-L-Glutamyl-L-2-aminobutyrate (R10993, EC 6.3.2.2). Catalysed by glutamate---cysteine ligase: egtA (sphantq_02216).
O-Succinyl-L-homoserine => L-Homocysteine. O-Succinyl-L-homoserine + Hydrogen sulfide <=> L-Homocysteine + Succinate (R01288, EC 2.5.1.-). Catalysed by O-succinylhomoserine sulfhydrylase: metZ (sphantq_03690).
L-Cysteine <=> Pyruvate. L-Cysteine + H2O <=> Hydrogen sulfide + Pyruvate + Ammonia (R00782, EC 4.4.1.13). Catalysed by cysteine-S-conjugate beta-lyase: metC.
Mercaptopyruvate => Pyruvate. Mercaptopyruvate + Thioredoxin <=> Hydrogen sulfide + Pyruvate + Thioredoxin disulfide (R03105, EC 2.8.1.2). Catalysed by thiosulfate/3-mercaptopyruvate sulfurtransferase: sseA (sphantq_01493).
L-Cystine => Thiocysteine. L-Cystine + H2O <=> Pyruvate + Ammonia + Thiocysteine (R02408, EC 4.4.1.13). Catalysed by cysteine-S-conjugate beta-lyase: metC.
L-Serine => Dehydroalanine. L-Serine <=> Dehydroalanine + H2O (R00590, EC 4.3.1.17). Catalysed by L-serine dehydratase: sdaB (sphantq_03209).
O-Phospho-L-serine <=> 3-Phosphonooxypyruvate. O-Phospho-L-serine + 2-Oxoglutarate <=> 3-Phosphonooxypyruvate + L-Glutamate (R04173, EC 2.6.1.52). Catalysed by phosphoserine aminotransferase: serC (sphantq_01462).
3-Phosphonooxypyruvate <=> 3-Phospho-D-glycerate. 3-Phospho-D-glycerate + NAD+ <=> 3-Phosphonooxypyruvate + NADH + H+ (R01513, EC 1.1.1.95). Catalysed by D-3-phosphoglycerate dehydrogenase / 2-oxoglutarate reductase: serA (sphantq_01461).
O-Phospho-L-serine => L-Cysteine. O-Phospho-L-serine + Hydrogen sulfide <=> L-Cysteine + Orthophosphate (R07274, EC 2.5.1.47). Catalysed by cysteine synthase: cysK_1, cysK_2.
L-Methionine S-oxide => L-Methionine. L-Methionine + Thioredoxin disulfide + H2O <=> L-Methionine S-oxide + Thioredoxin (R02025, EC 1.8.4.14). Catalysed by L-methionine (R)-S-oxide reductase: msrC (sphantq_00792).
(2R)-3-Sulfolactate <=> 3-Sulfopyruvate. (2R)-3-Sulfolactate + NAD+ <=> 3-Sulfopyruvate + NADH + H+ (R07136, EC 1.1.1.37). Catalysed by malate dehydrogenase: mdh (sphantq_02643).

The pathway described above: Cysteine and methionine metabolism - Sphingobium sp. AntQ-1
KEGG pathway spag00270
Class: Metabolism > Amino acid metabolism

Cysteine and methionine are sulfur-containing amino acids. Cysteine is synthesized from serine through different pathways in different organism groups. In bacteria and plants, cysteine is converted from serine (via acetylserine) by transfer of hydrogen sulfide. In animals, methionine-derived homocysteine is used as sulfur source and its condensation product with serine (cystathionine) is converted to cysteine. Cysteine is metabolized to pyruvate in multiple routes. Methionine is an essential amino acid, which animals cannot synthesize. In bacteria and plants, methionine is synthesized from aspartate. S-Adenosylmethionine (SAM), synthesized from methionine and ATP, is a methyl group donor in many important transfer reactions including DNA methylation for regulation of gene expression. SAM may also be used to regenerate methionine in the methionine salvage pathway.

Modules complete in this genome:
Cysteine biosynthesis, serine => cysteine (M00021)
